output_orthofinder_from_ec042 (PaulineGHG/aucomana): 4-amino-2-methyl-5-diphosphomethylpyrimidine biosynthesis II
Organism: an organism or community that the file does not name
5 reactions and 5 genes.

1. pyridoxine kinase
   ATP + pyridoxine → H+ + ADP + pyridoxine 5'-phosphate  (cytosol)
   Genes: (c2028) or (c2953)

2. pyridoxamine 5'-phosphate oxidase
   dioxygen + pyridoxine 5'-phosphate → hydrogen peroxide + pyridoxal 5'-phosphate  (cytosol)
   Genes: c2030

3. amidophosphoribosyltransferase
   5-phospho-β-D-ribosylamine + L-glutamate + diphosphate ⇌ 5-phospho-α-D-ribose 1-diphosphate + L-glutamine + H2O  (cytosol)
   Genes: c2856

4. pyridoxine kinase
   pyridoxal + ATP → pyridoxal 5'-phosphate + H+ + ADP  (cytosol)
   Genes: (c2028) or (c2953)

5. phosphomethylpyrimidine kinase
   4-amino-2-methyl-5-(phosphooxymethyl)pyrimidine + ATP → 4-amino-2-methyl-5-(diphosphooxymethyl)pyrimidine + ADP  (cytosol)
   Genes: c2630